bin_15_operams (gzampieri/coco_paper): Reactions with no subsystem
Organism: an organism or community that the file does not name
18 reactions and 19 genes.

1. Alcohol dehydrogenase (propanol), EC 1.1.1.202
   NAD+ + 1-Propanol <-> H+ + NADH + Propanal  (cytosol)
   Genes: bin_15_operams__8_84

2. Alcohol dehydrogenase (butanol) NADP depnedent, EC 1.1.1, 1.1.1.-, 1.1.1.1
   NADP+ + Butanol -> Butanal + H+ + NADPH  (cytosol)
   Genes: bin_15_operams__8_84

3. Arsenate reductase (thioredoxin), EC 1.20.4.4
   Arsenate + Reduced thioredoxin -> Arsenite + H2O + Oxidized thioredoxin  (cytosol)

4. Cysteine transaminase irreversible, EC 2.6.1.3
   L-Glutamate + Mercaptopyruvate -> 2-Oxoglutarate + L-Cysteine  (cytosol)

5. Cysteine lyase (nadph)
   L-Cysteine + H+ + NADPH -> L-Alanine + Hydrogen sulfide + NADP+  (cytosol)
   Genes: bin_15_operams__3_195

6. Biomass reaction
   0.000215957 10-Formyltetrahydrofolate + 0.497466 L-Alanine + 0.000215957 S-Adenosyl-L-methionine + 0.286451 L-Arginine + 0.233442 L-Asparagine + 0.233442 L-Aspartate + 52.4155 ATP + 0.00504062 Calcium + 0.00504062 Chloride + 0.000557809 CoA + 9.68419e-05 Co2+ + 0.129292 CTP + 0.000686609 Cu2+ + 0.0886878 L-Cysteine + 0.0253397 DATP + 0.0261638 DCTP + 0.0261638 DGTP + 0.0253397 DTTP + 0.000215957 FAD + 0.00650293 Fe2+ + 0.00756142 Fe3+ + 0.254849 L-Glutamine + 0.254849 L-Glutamate + 0.59329 Glycine + 0.208303 GTP + 47.0666 H2O + 0.0917461 L-Histidine + 0.281354 L-Isoleucine + 0.189029 Potassium + 0.436303 L-Leucine + 0.332324 L-Lysine + 0.148832 L-Methionine + 0.00840103 Magnesium + 0.000215957 5,10-Methylenetetrahydrofolate + 0.000669178 Mn2+ + 9.68419e-05 Menaquinol 8 + 0.00177318 NAD+ + 0.000432883 NADP+ + 0.179414 L-Phenylalanine + 0.214074 L-Proline + 0.000215957 Pyridoxal 5'-phosphate + 0.000215957 Riboflavin + 0.208977 L-Serine + 0.004201 Sulfate + 0.000215957 5,6,7,8-Tetrahydrofolate + 0.000215957 Thiamine diphosphate + 0.245675 L-Threonine + 0.0550478 L-Tryptophan + 0.133541 L-Tyrosine + 0.0968419 Undecaprenyl-diphospho-N-acetylmuramoyl-(N-acetylglucosamine)-L-ala-D-glu-meso-2,6-diaminopimeloyl-D-ala-D-ala + 0.139553 UTP + 0.409798 L-Valine + 0.000330231 Zinc -> 52.2462 ADP + 52.2462 H+ + 52.242 Phosphate + 0.749462 Diphosphate  (cytosol)

7. 3 hydroxyacyl CoA dehydratase  3 hydroxydodecanoyl CoA
   (S)-3-Hydroxydodecanoyl-CoA <-> H2O + Trans Dodec 2 enoyl CoA  (cytosol)

8. IMP cyclohydrolase, EC 3.5.4.10
   5-Formamido-1-(5-phospho-D-ribosyl)imidazole-4-carboxamide -> H2O + IMP  (cytosol)
   Genes: bin_15_operams__4_186

9. Acetohydroxy acid isomeroreductase, EC 1.1.1.86
   (S)-2-Acetolactate + H+ + NADPH -> (R)-2,3-Dihydroxy-3-methylbutanoate + NADP+  (cytosol)
   Genes: bin_15_operams__10_38

10. KDOCT, EC 2.7.7.38
   CTP + 3-Deoxy-D-manno-2-octulosonate -> CMP-3-deoxy-D-manno-octulosonate + Diphosphate  (cytosol)

11. NADH oxidase, EC 1.6.3.3
   H+ + NADH + O2 -> Hydrogen peroxide + NAD+  (cytosol)
   Genes: bin_15_operams__1_168 and bin_15_operams__1_169

12. Phosphoglycerate kinase
   3-Phospho-D-glyceroyl phosphate + ADP <-> 3-Phospho-D-glycerate + ATP  (cytosol)
   Genes: bin_15_operams__10_57

13. Phosphoglycerate mutase, EC 5.4.2.12
   3-Phospho-D-glycerate <-> D-Glycerate 2-phosphate  (cytosol)
   Genes: bin_15_operams__10_59 or bin_15_operams__7_119

14. Carbon monoxide dehydrogenase / acetyl-CoA synthase 2
   H2O + Carbon monoxide + Ferredoxin (oxidized form 4:2) -> CO2 + 2 H+ + Ferredoxin (reduced form 4:2)  (cytosol)
   Genes: bin_15_operams__2_151 and bin_15_operams__2_152 and bin_15_operams__2_153

15. Nitrogenase
   16 ATP + 16 H2O + 4 Ferredoxin (reduced form 4:2) + Nitrogen -> 16 ADP + 6 H+ + H2 + 2 Ammonium + 16 Phosphate + 4 Ferredoxin (oxidized form 4:2)  (cytosol)
   Genes: bin_15_operams__16_36 or bin_15_operams__6_64

16. Oxygen Independent coproporphyrinogen-III oxidase
   2 S-Adenosyl-L-methionine + Coproporphyrinogen III + 2 NADPH + 2 Ferredoxin (oxidized form 4:2) -> 2 CO2 + 2 5'-Deoxyadenosine + 2 H+ + 2 L-Methionine + 2 NADP+ + Protoporphyrinogen IX + 2 Ferredoxin (reduced form 4:2)  (cytosol)
   Genes: bin_15_operams__27_81

17. Pyruvate synthase
   CoA + Pyruvate + Ferredoxin (oxidized form 4:2) <-> Acetyl-CoA + CO2 + H+ + Ferredoxin (reduced form 4:2)  (cytosol)
   Genes: bin_15_operams__7_111 and bin_15_operams__7_112 and bin_15_operams__7_113 and bin_15_operams__7_114

18. ECHH 0
   H2 + 2 Ferredoxin (oxidized) 2[4Fe-4S] <-> 2 H+ + 2 Ferredoxin (reduced) 2[4Fe-4S]  (cytosol)

Genes: bin_15_operams__8_84, bin_15_operams__2_151, bin_15_operams__2_152, bin_15_operams__2_153, bin_15_operams__27_81, bin_15_operams__3_195, bin_15_operams__4_186, bin_15_operams__10_38, bin_15_operams__16_36, bin_15_operams__6_64, bin_15_operams__1_168, bin_15_operams__1_169, bin_15_operams__10_57, bin_15_operams__10_59, bin_15_operams__7_119, bin_15_operams__7_111, bin_15_operams__7_112, bin_15_operams__7_113, bin_15_operams__7_114